CG (cumbof/muODE): D-galacturonate degradation I
Organism: an organism or community that the file does not name
11 reactions and 11 genes.

reaction | equation | compartment | EC | gene rule | PMID
D-glucuronate aldose-ketose-isomerase | Glucuronate <-> D-Fructuronate | cytosol | 5.3.1.12 | CP102272_1_3438 | -
D-glucuronate aldose-ketose-isomerase | beta-D-Glucuronic acid <-> D-Fructuronate | cytosol | 5.3.1.12 | CP102272_1_3438 | -
D-altronate hydro-lyase (2-dehydro-3-deoxy-D-gluconate-forming) | D-Altronate -> H2O + 2-keto-3-deoxygluconate | cytosol | 4.2.1.7 | CP102272_1_3436 or CP102272_1_4049 or CP102272_1_4058 | -
ATP:2-dehydro-3-deoxy-D-gluconate 6-phosphotransferase | ATP + 2-keto-3-deoxygluconate -> H+ + ADP + 2-Keto-3-deoxy-6-phosphogluconate | cytosol | 2.7.1.178, 2.7.1.45 | CP102272_1_3433 | -
2-dehydro-3-deoxy-D-gluconate-6-phosphate D-glyceraldehyde-3-phosphate-lyase | 2-Keto-3-deoxy-6-phosphogluconate <-> Pyruvate + Glyceraldehyde3-phosphate | cytosol | 4.1.2.55, 4.1.2.14 | - | -
2-dehydro-3-deoxy-D-galactonate-6-phosphate D-glyceraldehyde-3-phosphate-lyase (pyruvate-forming) | 2-Dehydro-3-deoxy-D-galactonate 6-phosphate <-> Pyruvate + Glyceraldehyde3-phosphate | cytosol | 4.1.2.55, 4.1.2.14 | - | -
D-4-Hydroxy-2-oxoglutarate glyoxylate-lyase | (2R)-2-hydroxy-4-oxopentanedioate <-> Pyruvate + Glyoxalate | cytosol | 4.1.1.112 | CP102272_1_2283 or CP102272_1_5117 or CP102272_1_928 or CP102272_1_929 | -
ATP:2-dehydro-3-deoxy-D-gluconate 6-phosphotransferase | ATP + 2-keto-3-deoxygluconate -> H+ + ADP + 2-Dehydro-3-deoxy-D-galactonate 6-phosphate | cytosol | 2.7.1.178, 2.7.1.45 | CP102272_1_3433 | -
D-Galacturonate aldose-ketose-isomerase | D-Galacturonate <-> D-Tagaturonate | cytosol | 5.3.1.12 | CP102272_1_3438 | -
D-Altronate:NAD+ 3-oxidoreductase | NAD + D-Altronate <-> H+ + NADH + D-Tagaturonate | cytosol | 1.1.1.58 | CP102272_1_4055 or CP102272_1_4848 | -
D-Galacturonate aldose-ketose-isomerase | galacturonate <-> D-Tagaturonate | cytosol | 5.3.1.12 | CP102272_1_3438 | -

Genes: CP102272_1_3438, CP102272_1_3436, CP102272_1_4049, CP102272_1_4058, CP102272_1_3433, CP102272_1_4055, CP102272_1_4848, CP102272_1_2283, CP102272_1_5117, CP102272_1_928, CP102272_1_929